De Novo Triacylglycerol Biosynthesis TG(16:1(9Z)/18:1(9Z)/22:5(4Z,7Z,10Z,13Z,16Z)) (SMP0074311, PW075327)

Organism: Bos taurus
Category: Metabolic

Summary
A triglyceride (TG, triacylglycerol, TAG, or triacylglyceride) is an ester derived from glycerol and three fatty acids. Triglycerides are the main constituents of body fat in humans and other animals, as well as vegetable fat. They are also present in the blood to enable the bidirectional transference of adipose fat and blood glucose from the liver, and are a major component of human skin oils (Wikipedia). De novo biosynthesis of triglycerides is also known as the phosphatidic acid pathway, and it is mainly associated with the liver and adipose tissue. All membrane-localized enzymes are coloured dark green in the image. First, dihydroxyacetone phosphate (or glycerone phosphate) from glycolysis is used by the cytosolic enzyme glycerol-3-phosphate dehydrogenase [NAD(+)] to synthesize sn-glycerol 3-phosphate. Second, the mitochondrial outer membrane enzyme glycerol-3-phosphate acyltransferase esterifies an acyl-group to the sn-1 position of sn-glycerol 3-phosphate to form 1-acyl-sn-glycerol 3-phosphate (lysophosphatidic acid or LPA). The next three steps are localized to the endoplasmic reticulum membrane. The enzyme 1-acyl-sn-glycerol-3-phosphate acyltransferase converts LPA into phosphatidic acid (1,2-diacyl-sn-glycerol 3-phosphate) by esterifying an acyl-group to the sn-2 position of the glycerol backbone. Next, magnesium-dependent phosphatidate phosphatase catalyzes the conversion of phosphatidic acid into diacylglycerol. Last, the enzyme diacylglycerol O-acyltransferase synthesizes triacylglycerol from diacylglycerol and a fatty acyl-CoA.

Steps
1. NADH + Dihydroxyacetone phosphate + Hydrogen Ion => NAD + Glycerol 3-phosphate; enzyme: Glycerol-3-phosphate dehydrogenase [NAD(+)], cytoplasmic (GPD1)
2. Palmitoleyl-CoA + Glycerol 3-phosphate => Coenzyme A + LPA(16:1(9Z)/0:0); enzyme: Dihydroxyacetone phosphate acyltransferase (GNPAT)
3. Transport: LPA(16:1(9Z)/0:0) [Mitochondrial Outer Membrane] => LPA(16:1(9Z)/0:0) [Endoplasmic Reticulum Membrane]
4. LPA(16:1(9Z)/0:0) + Oleoyl-CoA => Coenzyme A + PA(16:1(9Z)/18:1(9Z)); enzyme: 1-acyl-sn-glycerol-3-phosphate acyltransferase alpha (AGPAT1)
5. PA(16:1(9Z)/18:1(9Z)) + Water => DG(16:1(9Z)/18:1(9Z)/0:0) + Phosphate; enzyme: Lipin 1 (LPIN1)
6. Osbondoyl-CoA + DG(16:1(9Z)/18:1(9Z)/0:0) => Coenzyme A + TG(16:1(9Z)/18:1(9Z)/22:5(4Z,7Z,10Z,13Z,16Z)); enzyme: Diacylglycerol O-acyltransferase 1 (DGAT1)

Linked pathways
Glycolysis via Dihydroxyacetone phosphate

Proteins
Glycerol-3-phosphate dehydrogenase [NAD(+)], cytoplasmic (GPD1, Q5EA88); Dihydroxyacetone phosphate acyltransferase (GNPAT, A4IF87); Lipin 1 (LPIN1, E1BPE8); Diacylglycerol O-acyltransferase 1 (DGAT1, Q8MK44); 1-acyl-sn-glycerol-3-phosphate acyltransferase alpha (AGPAT1, Q95JH2)

Metabolites
Coenzyme A; DG(16:1(9Z)/18:1(9Z)/0:0); Dihydroxyacetone phosphate; Glycerol 3-phosphate; Hydrogen Ion; LPA(16:1(9Z)/0:0); NAD; NADH; Oleoyl-CoA; Osbondoyl-CoA; PA(16:1(9Z)/18:1(9Z)); Palmitoleyl-CoA; Phosphate; TG(16:1(9Z)/18:1(9Z)/22:5(4Z,7Z,10Z,13Z,16Z)); Water